AGORA2 Escherichia coli 2875000: Ascorbate and aldarate metabolism
Organism: Escherichia coli 2875000
8 reactions and 12 genes.

1. 2-Dehydro-3-deoxy-L-arabinonate hydro-lyase, EC 4.2.1.43
   2-Dehydro-3-deoxy-L-pentonate => 2,5-Dioxopentanoate + Water  (cytosol)
   Genes: EC2875000_RS12440 or WP_000048190.1

2. L-ascorbate 6-phosphate lactonase, EC 3.1.1.-
   L-ascorbate-6-phosphate + Water => 3-keto-L-gulonate-6-phosphate + proton  (cytosol)
   Genes: EC2875000_RS01150

3. galactarate dehydratase, EC 4.2.1.42
   D-Galactarate => 5-Dehydro-4-deoxy-D-glucarate + Water  (cytosol)
   Genes: EC2875000_RS03140 or WP_001226604.1 or EC2875000_RS12500 or WP_000699447.1

4. 5-dehydro-4-deoxyglucarate aldolase, EC 4.1.2.20
   5-Dehydro-4-deoxy-D-glucarate => 2-Hydroxy-3-oxopropanoate + Pyruvate  (cytosol)
   Genes: EC2875000_RS06205

5. 2-dehydro-3-deoxyglucarate aldolase (EC 4.1.2.20)
   2-Hydroxy-3-oxopropanoate + Pyruvate <=> 2-Dehydro-3-deoxy-D-glucarate  (cytosol)
   Genes: EC2875000_RS06205

6. glucarate dehydratase, EC 4.2.1.40
   D-glucarate(2-) => 5-Dehydro-4-deoxy-D-glucarate + Water  (cytosol)
   Genes: WP_000098237.1 or EC2875000_RS08630 or WP_000211758.1

7. D-glucarate hydro-lyase, EC 4.2.1.40
   D-glucarate(2-) => 2-Dehydro-3-deoxy-D-glucarate + Water  (cytosol)
   Genes: WP_000098237.1 or EC2875000_RS08630 or WP_000211758.1

8. L-Gulono-1,4-lactone lactonohydrolase
   L-gulono-1,4-lactone + Water <=> L-gulonate + proton  (cytosol)
   Genes: WP_000635545.1

Genes: EC2875000_RS12440, WP_000048190.1, EC2875000_RS06205, EC2875000_RS01150, EC2875000_RS03140, WP_001226604.1, EC2875000_RS12500, WP_000699447.1, WP_000098237.1, EC2875000_RS08630, WP_000211758.1, WP_000635545.1